superpathway of chorismate metabolism in Lactiplantibacillus plantarum
Subsystem of Lactobacillus plantarum strain 5-2 (Tjmoutinho/Lactobacillus), a genome-scale metabolic model of Lactiplantibacillus plantarum. It holds 3 reactions and 2 genes.
The model file names no subsystems; reactions are grouped by the subsystem or pathway that their identifiers have in BiGG, VMH, KEGG or MetaCyc, so a group may be only a fragment of its pathway.

1. GTP 7,8-8,9-dihydrolase (rxn00299_c), EC 3.5.4.16
   H2O + GTP => Formate + H+ + 7,8-Dihydroneopterin 3'-triphosphate  (cytosol)
   Genes: 1590_._152_._peg_._2859 or 1590_._152_._peg_._2886

2. 1,4-dihydroxy-2-naphthoate octaprenyltransferase (rxn08333_c), EC 2.5.1.74
   1-4-Dihydroxy-2-naphthoate + Farnesylfarnesylgeraniol => CO2 + PPi + 2-Demethylmenaquinol 8  (cytosol)

3. S-adenosylmethione:2-demthylmenaquinole methyltransferase (menaquinone 8) (rxn08130_c), EC 2.1.1.163
   S-Adenosyl-L-methionine + 2-Demethylmenaquinol 8 => S-Adenosyl-homocysteine + H+ + Menaquinol 8  (cytosol)

Genes: 1590_._152_._peg_._2859, 1590_._152_._peg_._2886